Pathway: Metabolic pathways - Streptomyces sp. ICC4 (part 2 of 8)
KEGG pathway stic01100
Organism: Streptomyces sp. ICC4 (Prokaryotes > Bacteria > Actinomycetota > Streptomyces)
Derived from the reference map by orthology, which does not show that the pathway is active here.
Only part of this genome's gene assignments is listed here.

[Gluconeogenesis, oxaloacetate => fructose-6P (module M00003, complete in this genome)]
1) Oxaloacetate <=> Phosphoenolpyruvate. GTP + Oxaloacetate <=> GDP + Phosphoenolpyruvate + CO2 (R00431, EC 4.1.1.32). Catalysed by phosphoenolpyruvate carboxykinase (GTP): DRB89_18330. Alternatively: ITP + Oxaloacetate <=> IDP + Phosphoenolpyruvate + CO2 (R00726, EC 4.1.1.32). Catalysed by phosphoenolpyruvate carboxykinase (GTP): DRB89_18330.
2) Phosphoenolpyruvate <=> 2-Phospho-D-glycerate. Reaction R00658 (DRB89_07465), as in step 9 of module M00001.
3) 2-Phospho-D-glycerate <=> 3-Phospho-D-glycerate. Reaction R01518 (DRB89_11055), as in step 8 of module M00001.
4) 3-Phospho-D-glycerate <=> 3-Phospho-D-glyceroyl phosphate. Reaction R01512 (pgk), as in step 7 of module M00001.
5) 3-Phospho-D-glyceroyl phosphate <=> D-Glyceraldehyde 3-phosphate. Reaction R01061 (gap, DRB89_31055), as in step 6 of module M00001.
6) D-Glyceraldehyde 3-phosphate <=> Glycerone phosphate. Reaction R01015 (DRB89_20460), as in step 5 of module M00001.
7) Glycerone phosphate + D-Glyceraldehyde 3-phosphate <=> D-Fructose 1,6-bisphosphate. Reaction R01068 (DRB89_03715, DRB89_10180), as in step 4 of module M00001.
8) D-Fructose 1,6-bisphosphate <=> D-Fructose 6-phosphate. D-Fructose 1,6-bisphosphate + H2O <=> D-Fructose 6-phosphate + Orthophosphate (R00762, EC 3.1.3.11). Catalysed by fructose-1,6-bisphosphatase II: glpX (DRB89_16610).

[C5 isoprenoid biosynthesis, non-mevalonate pathway (module M00096, complete in this genome)]
1) D-Glyceraldehyde 3-phosphate + Pyruvate <=> 1-Deoxy-D-xylulose 5-phosphate. Pyruvate + D-Glyceraldehyde 3-phosphate <=> 1-Deoxy-D-xylulose 5-phosphate + CO2 (R05636, EC 2.2.1.7). Catalysed by 1-deoxy-D-xylulose-5-phosphate synthase: dxs (DRB89_03575), dxs (DRB89_20000).
2) 1-Deoxy-D-xylulose 5-phosphate <=> 2-C-Methyl-D-erythritol 4-phosphate. 2-C-Methyl-D-erythritol 4-phosphate + NADP+ <=> 1-Deoxy-D-xylulose 5-phosphate + NADPH + H+ (R05688, EC 1.1.1.267). Catalysed by 1-deoxy-D-xylulose-5-phosphate reductoisomerase: DRB89_06805, DRB89_20025.
3) 2-C-Methyl-D-erythritol 4-phosphate <=> 4-(Cytidine 5'-diphospho)-2-C-methyl-D-erythritol. 2-C-Methyl-D-erythritol 4-phosphate + CTP <=> 4-(Cytidine 5'-diphospho)-2-C-methyl-D-erythritol + Diphosphate (R05633, EC 2.7.7.60). Catalysed by 2-C-methyl-D-erythritol 4-phosphate cytidylyltransferase: DRB89_11095.
4) 4-(Cytidine 5'-diphospho)-2-C-methyl-D-erythritol <=> 2-Phospho-4-(cytidine 5'-diphospho)-2-C-methyl-D-erythritol. 4-(Cytidine 5'-diphospho)-2-C-methyl-D-erythritol + ATP <=> 2-Phospho-4-(cytidine 5'-diphospho)-2-C-methyl-D-erythritol + ADP (R05634, EC 2.7.1.148). Catalysed by 4-diphosphocytidyl-2-C-methyl-D-erythritol kinase: DRB89_35095.
5) 2-Phospho-4-(cytidine 5'-diphospho)-2-C-methyl-D-erythritol <=> 2-C-Methyl-D-erythritol 2,4-cyclodiphosphate. 2-Phospho-4-(cytidine 5'-diphospho)-2-C-methyl-D-erythritol <=> 2-C-Methyl-D-erythritol 2,4-cyclodiphosphate + CMP (R05637, EC 4.6.1.12). Catalysed by 2-C-methyl-D-erythritol 2,4-cyclodiphosphate synthase: DRB89_11100.
6) 2-C-Methyl-D-erythritol 2,4-cyclodiphosphate <=> 1-Hydroxy-2-methyl-2-butenyl 4-diphosphate. 2-C-Methyl-D-erythritol 2,4-cyclodiphosphate + 2 Reduced ferredoxin <=> 1-Hydroxy-2-methyl-2-butenyl 4-diphosphate + H2O + 2 Oxidized ferredoxin (R08689, EC 1.17.7.1). Catalysed by (E)-4-hydroxy-3-methylbut-2-enyl-diphosphate synthase: DRB89_06815, DRB89_20005. Alternatively: 1-Hydroxy-2-methyl-2-butenyl 4-diphosphate + H2O + Oxidized flavodoxin <=> 2-C-Methyl-D-erythritol 2,4-cyclodiphosphate + Reduced flavodoxin (R10859, EC 1.17.7.3). Catalysed by (E)-4-hydroxy-3-methylbut-2-enyl-diphosphate synthase: DRB89_06815, DRB89_20005.
7) 1-Hydroxy-2-methyl-2-butenyl 4-diphosphate <=> Isopentenyl diphosphate. 1-Hydroxy-2-methyl-2-butenyl 4-diphosphate + 2 Reduced ferredoxin + 2 H+ <=> Isopentenyl diphosphate + 2 Oxidized ferredoxin + H2O (R05884, EC 1.17.7.4). Catalysed by 4-hydroxy-3-methylbut-2-en-1-yl diphosphate reductase: DRB89_16580, DRB89_19965.
8) Isopentenyl diphosphate <=> Dimethylallyl diphosphate (R01123, EC 5.3.3.2). Catalysed by isopentenyl-diphosphate Delta-isomerase: DRB89_23380.

[Heme biosynthesis, bacteria, glutamyl-tRNA => coproporphyrin III => heme (module M00926, complete in this genome)]
1) L-Glutamyl-tRNA(Glu) <=> (S)-4-Amino-5-oxopentanoate. L-Glutamyl-tRNA(Glu) + NADPH + H+ <=> (S)-4-Amino-5-oxopentanoate + tRNA(Glu) + NADP+ (R04109, EC 1.2.1.70). Catalysed by glutamyl-tRNA reductase: DRB89_26520.
2) (S)-4-Amino-5-oxopentanoate <=> 5-Aminolevulinate. 5-Aminolevulinate <=> (S)-4-Amino-5-oxopentanoate (R02272, EC 5.4.3.8). Catalysed by glutamate-1-semialdehyde 2,1-aminomutase: hemL (DRB89_09620).
3) 5-Aminolevulinate <=> Porphobilinogen. 2 5-Aminolevulinate <=> Porphobilinogen + 2 H2O (R00036, EC 4.2.1.24). Catalysed by porphobilinogen synthase: DRB89_26550.
4) Porphobilinogen <=> Hydroxymethylbilane. 4 Porphobilinogen + H2O <=> Hydroxymethylbilane + 4 Ammonia (R00084, EC 2.5.1.61). Catalysed by hydroxymethylbilane synthase: DRB89_26525.
5) Hydroxymethylbilane <=> Uroporphyrinogen III. Hydroxymethylbilane <=> Uroporphyrinogen III + H2O (R03165, EC 4.2.1.75). Catalysed by uroporphyrinogen-III synthase: DRB89_38785; uroporphyrinogen III methyltransferase / synthase: DRB89_26530.
6) Uroporphyrinogen III <=> Coproporphyrinogen III. Uroporphyrinogen III <=> Coproporphyrinogen III + 4 CO2 (R03197, EC 4.1.1.37). Catalysed by uroporphyrinogen decarboxylase: DRB89_03490.
7) Coproporphyrinogen III <=> Coproporphyrin III. Coproporphyrinogen III + 3 Oxygen <=> Coproporphyrin III + 3 Hydrogen peroxide (R04178, EC 1.3.3.15). Catalysed by protoporphyrinogen/coproporphyrinogen III oxidase: hemG (DRB89_03475), DRB89_06130.
8) Coproporphyrin III <=> Fe-coproporphyrin III. Fe-coproporphyrin III + 2 H+ <=> Coproporphyrin III + Fe2+ (R11329, EC 4.99.1.9). Catalysed by protoporphyrin/coproporphyrin ferrochelatase: DRB89_29165.
9) Fe-coproporphyrin III <=> Heme. Fe-coproporphyrin III + 2 Hydrogen peroxide <=> Heme + 2 CO2 + 4 H2O (R11522, EC 1.3.98.5). Catalysed by hydrogen peroxide-dependent heme synthase: DRB89_03470.

[Deoxyribonucleotide biosynthesis, ADP/GDP/CDP/UDP => dATP/dGTP/dCTP/dUTP (module M00053, complete in this genome)]
1) ADP <=> dADP. dADP + Thioredoxin disulfide + H2O <=> Thioredoxin + ADP (R02017, EC 1.17.4.1). Catalysed by ribonucleoside-diphosphate reductase alpha chain: DRB89_08450, DRB89_30350; ribonucleoside-diphosphate reductase beta chain: DRB89_08455.
2) dADP <=> dATP. ATP + dADP <=> ADP + dATP (R01137, EC 2.7.4.6). Catalysed by nucleoside-diphosphate kinase: DRB89_03100.
3) New starting compound: GDP <=> dGDP. dGDP + Thioredoxin disulfide + H2O <=> GDP + Thioredoxin (R02019, EC 1.17.4.1). Catalysed by ribonucleoside-diphosphate reductase alpha chain: DRB89_08450, DRB89_30350; ribonucleoside-diphosphate reductase beta chain: DRB89_08455.
4) dGDP <=> dGTP. ATP + dGDP <=> ADP + dGTP (R01857, EC 2.7.4.6). Catalysed by nucleoside-diphosphate kinase: DRB89_03100.
5) New starting compound: CDP <=> dCDP. dCDP + Thioredoxin disulfide + H2O <=> Thioredoxin + CDP (R02024, EC 1.17.4.1). Catalysed by ribonucleoside-diphosphate reductase alpha chain: DRB89_08450, DRB89_30350; ribonucleoside-diphosphate reductase beta chain: DRB89_08455.
6) dCDP <=> dCTP. ATP + dCDP <=> ADP + dCTP (R02326, EC 2.7.4.6). Catalysed by nucleoside-diphosphate kinase: DRB89_03100.
7) New starting compound: UDP <=> dUDP. dUDP + Thioredoxin disulfide + H2O <=> Thioredoxin + UDP (R02018, EC 1.17.4.1). Catalysed by ribonucleoside-diphosphate reductase alpha chain: DRB89_08450, DRB89_30350; ribonucleoside-diphosphate reductase beta chain: DRB89_08455.
8) dUDP <=> dUTP. ATP + dUDP <=> ADP + dUTP (R02331, EC 2.7.4.6). Catalysed by nucleoside-diphosphate kinase: DRB89_03100.

[Siroheme biosynthesis, glutamyl-tRNA => siroheme (module M00846, complete in this genome)]
1) L-Glutamyl-tRNA(Glu) <=> (S)-4-Amino-5-oxopentanoate. Reaction R04109 (DRB89_26520), as in step 1 of module M00926.
2) (S)-4-Amino-5-oxopentanoate <=> 5-Aminolevulinate. Reaction R02272 (hemL), as in step 2 of module M00926.
3) 5-Aminolevulinate <=> Porphobilinogen. Reaction R00036 (DRB89_26550), as in step 3 of module M00926.
4) Porphobilinogen <=> Hydroxymethylbilane. Reaction R00084 (DRB89_26525), as in step 4 of module M00926.
5) Hydroxymethylbilane <=> Uroporphyrinogen III. Reaction R03165 (DRB89_38785, DRB89_26530), as in step 5 of module M00926.
6) Uroporphyrinogen III <=> Precorrin 2. 2 S-Adenosyl-L-methionine + Uroporphyrinogen III <=> 2 S-Adenosyl-L-homocysteine + Precorrin 2 (R03194, EC 2.1.1.107). Catalysed by uroporphyrin-III C-methyltransferase / precorrin-2 dehydrogenase / sirohydrochlorin ferrochelatase: cobA (DRB89_18520); uroporphyrinogen III methyltransferase / synthase: DRB89_26530.
7) Precorrin 2 <=> Sirohydrochlorin. Precorrin 2 + NAD+ <=> Sirohydrochlorin + NADH + H+ (R03947, EC 1.3.1.76). Catalysed by uroporphyrin-III C-methyltransferase / precorrin-2 dehydrogenase / sirohydrochlorin ferrochelatase: cobA.
8) Sirohydrochlorin <=> Siroheme. Siroheme + 2 H+ <=> Fe2+ + Sirohydrochlorin (R02864, EC 4.99.1.4). Catalysed by uroporphyrin-III C-methyltransferase / precorrin-2 dehydrogenase / sirohydrochlorin ferrochelatase: cobA.

[Citrate cycle, first carbon oxidation, oxaloacetate => 2-oxoglutarate (module M00010, complete in this genome)]
1) Oxaloacetate + Acetyl-CoA <=> Citrate. Citrate + CoA <=> Acetyl-CoA + H2O + Oxaloacetate (R00351, EC 2.3.3.1). Catalysed by citrate synthase: DRB89_02710, DRB89_16030, DRB89_16035, DRB89_25055.
2) Citrate <=> Isocitrate. Citrate <=> cis-Aconitate + H2O (R01325, EC 4.2.1.3). Catalysed by aconitate hydratase A / 2-methylisocitrate dehydratase: acnA (DRB89_03625). Then: Isocitrate <=> cis-Aconitate + H2O (R01900, EC 4.2.1.3). Catalysed by aconitate hydratase A / 2-methylisocitrate dehydratase: acnA. Alternatively: Citrate <=> Isocitrate (R01324, EC 4.2.1.3). Catalysed by aconitate hydratase A / 2-methylisocitrate dehydratase: acnA.
3) Isocitrate <=> 2-Oxoglutarate. Isocitrate + NADP+ <=> Oxalosuccinate + NADPH + H+ (R01899, EC 1.1.1.42). Catalysed by isocitrate dehydrogenase: DRB89_37315. Then: Oxalosuccinate <=> 2-Oxoglutarate + CO2 (R00268, EC 1.1.1.42). Catalysed by isocitrate dehydrogenase: DRB89_37315. Alternatively: Isocitrate + NADP+ <=> 2-Oxoglutarate + CO2 + NADPH + H+ (R00267, EC 1.1.1.42). Catalysed by isocitrate dehydrogenase: DRB89_37315.

[UDP-MurNAc biosynthesis, Fru-6P => UDP-MurNAc (module M00995, complete in this genome)]
1) D-Fructose 6-phosphate <=> D-Glucosamine 6-phosphate. L-Glutamine + D-Fructose 6-phosphate <=> L-Glutamate + D-Glucosamine 6-phosphate (R00768, EC 2.6.1.16). Catalysed by glutamine---fructose-6-phosphate transaminase (isomerizing): glmS (DRB89_02940), glmS (DRB89_13305), DRB89_28790.
2) D-Glucosamine 6-phosphate <=> alpha-D-Glucosamine 1-phosphate. alpha-D-Glucosamine 1-phosphate <=> D-Glucosamine 6-phosphate (R02060, EC 5.4.2.10). Catalysed by phosphoglucosamine mutase: DRB89_08640.
3) alpha-D-Glucosamine 1-phosphate <=> N-Acetyl-alpha-D-glucosamine 1-phosphate. Acetyl-CoA + alpha-D-Glucosamine 1-phosphate <=> CoA + N-Acetyl-alpha-D-glucosamine 1-phosphate (R05332, EC 2.3.1.157). Catalysed by bifunctional UDP-N-acetylglucosamine pyrophosphorylase / glucosamine-1-phosphate N-acetyltransferase: glmU (DRB89_33720).
4) N-Acetyl-alpha-D-glucosamine 1-phosphate <=> UDP-N-acetyl-alpha-D-glucosamine. UTP + N-Acetyl-alpha-D-glucosamine 1-phosphate <=> Diphosphate + UDP-N-acetyl-alpha-D-glucosamine (R00416, EC 2.7.7.23). Catalysed by bifunctional UDP-N-acetylglucosamine pyrophosphorylase / glucosamine-1-phosphate N-acetyltransferase: glmU.
5) UDP-N-acetyl-alpha-D-glucosamine <=> UDP-N-acetyl-3-(1-carboxyvinyl)-D-glucosamine. Phosphoenolpyruvate + UDP-N-acetyl-alpha-D-glucosamine <=> UDP-N-acetyl-3-(1-carboxyvinyl)-D-glucosamine + Orthophosphate (R00660, EC 2.5.1.7). Catalysed by UDP-N-acetylglucosamine 1-carboxyvinyltransferase: DRB89_03645, murA (DRB89_11145).
6) UDP-N-acetyl-3-(1-carboxyvinyl)-D-glucosamine <=> UDP-N-acetylmuramate. UDP-N-acetylmuramate + NAD+ <=> UDP-N-acetyl-3-(1-carboxyvinyl)-D-glucosamine + NADH + H+ (R03191, EC 1.3.1.98). Catalysed by UDP-N-acetylmuramate dehydrogenase: DRB89_21675. Alternatively: UDP-N-acetylmuramate + NADP+ <=> UDP-N-acetyl-3-(1-carboxyvinyl)-D-glucosamine + NADPH + H+ (R03192, EC 1.3.1.98). Catalysed by UDP-N-acetylmuramate dehydrogenase: DRB89_21675.

[Citrate cycle, second carbon oxidation, 2-oxoglutarate => oxaloacetate (module M00011, complete in this genome)]
1) 2-Oxoglutarate + Enzyme N6-(lipoyl)lysine => [Dihydrolipoyllysine-residue succinyltransferase] S-succinyldihydrolipoyllysine. 2-Oxoglutarate + Thiamin diphosphate <=> 3-Carboxy-1-hydroxypropyl-ThPP + CO2 (R00621, EC 1.2.4.2). Catalysed by multifunctional 2-oxoglutarate metabolism enzyme: kgd (DRB89_22595). Then: 3-Carboxy-1-hydroxypropyl-ThPP + Enzyme N6-(lipoyl)lysine <=> [Dihydrolipoyllysine-residue succinyltransferase] S-succinyldihydrolipoyllysine + Thiamin diphosphate (R03316, EC 1.2.4.2). Catalysed by multifunctional 2-oxoglutarate metabolism enzyme: kgd. Alternatively: 2-Oxoglutarate + Enzyme N6-(lipoyl)lysine <=> [Dihydrolipoyllysine-residue succinyltransferase] S-succinyldihydrolipoyllysine + CO2 (R01700, EC 1.2.4.2). Catalysed by multifunctional 2-oxoglutarate metabolism enzyme: kgd.
2) [Dihydrolipoyllysine-residue succinyltransferase] S-succinyldihydrolipoyllysine => Succinyl-CoA + Enzyme N6-(dihydrolipoyl)lysine. Succinyl-CoA + Enzyme N6-(dihydrolipoyl)lysine <=> CoA + [Dihydrolipoyllysine-residue succinyltransferase] S-succinyldihydrolipoyllysine (R02570, EC 2.3.1.61). Catalysed by multifunctional 2-oxoglutarate metabolism enzyme: kgd.
3) Enzyme N6-(dihydrolipoyl)lysine <=> Enzyme N6-(lipoyl)lysine. Enzyme N6-(dihydrolipoyl)lysine + NAD+ <=> Enzyme N6-(lipoyl)lysine + NADH + H+ (R07618, EC 1.8.1.4). Catalysed by dihydrolipoyl dehydrogenase: lpdA (DRB89_10625).
* Alternative to steps 1-2: 2-Oxoglutarate <=> Succinyl-CoA. 2 Reduced ferredoxin + Succinyl-CoA + CO2 + 2 H+ <=> 2 Oxidized ferredoxin + 2-Oxoglutarate + CoA (R01197, EC 1.2.7.11, 1.2.7.3). Catalysed by 2-oxoglutarate/2-oxoacid ferredoxin oxidoreductase subunit alpha: DRB89_26095; 2-oxoglutarate/2-oxoacid ferredoxin oxidoreductase subunit beta: DRB89_26100.
4) Succinyl-CoA <=> Succinate. ATP + Succinate + CoA <=> ADP + Orthophosphate + Succinyl-CoA (R00405, EC 6.2.1.5). Catalysed by succinyl-CoA synthetase alpha subunit: DRB89_09370; succinyl-CoA synthetase beta subunit: DRB89_09365.
5) Succinate <=> Fumarate. Quinone + Succinate <=> Hydroquinone + Fumarate (R02164, EC 1.3.5.1). Catalysed by succinate dehydrogenase flavoprotein subunit: DRB89_18540, DRB89_26980, DRB89_28080; succinate dehydrogenase iron-sulfur subunit: DRB89_18535, DRB89_26985, DRB89_28085.
6) Fumarate <=> (S)-Malate. (S)-Malate <=> Fumarate + H2O (R01082, EC 4.2.1.2). Catalysed by fumarate hydratase, class I: DRB89_16630; fumarate hydratase, class II: aspA (DRB89_17090).
7) (S)-Malate <=> Oxaloacetate. (S)-Malate + NAD+ <=> Oxaloacetate + NADH + H+ (R00342, EC 1.1.1.37). Catalysed by malate dehydrogenase: DRB89_09420.

[Glyoxylate cycle (module M00012, complete in this genome)]
1) Acetyl-CoA + Oxaloacetate <=> Citrate. Reaction R00351 (DRB89_02710, DRB89_16030, DRB89_16035, DRB89_25055), as in step 1 of module M00010.
2) Citrate <=> cis-Aconitate. Reaction R01325 (acnA), as in step 2 of module M00010.
3) cis-Aconitate <=> Isocitrate. Reaction R01900 (acnA), as in step 2 of module M00010.
4) Isocitrate <=> Glyoxylate. Isocitrate <=> Succinate + Glyoxylate (R00479, EC 4.1.3.1). Catalysed by isocitrate/methylisocitrate lyase: DRB89_24830.
5) Acetyl-CoA + Glyoxylate <=> (S)-Malate. (S)-Malate + CoA <=> Acetyl-CoA + H2O + Glyoxylate (R00472, EC 2.3.3.9). Catalysed by malate synthase: DRB89_12190, DRB89_24835.
6) (S)-Malate <=> Oxaloacetate. Reaction R00342 (DRB89_09420), as in step 7 of module M00011.

[NAD biosynthesis, aspartate => quinolinate => NAD (module M00115, complete in this genome)]
1) L-Aspartate <=> Iminoaspartate. L-Aspartate + Oxygen <=> Iminoaspartate + Hydrogen peroxide (R00481, EC 1.4.3.16). Catalysed by L-aspartate oxidase: DRB89_14065.
2) Iminoaspartate <=> Quinolinate. Quinolinate + 2 H2O + Orthophosphate <=> Iminoaspartate + Glycerone phosphate (R04292, EC 2.5.1.72). Catalysed by quinolinate synthase: DRB89_02295.
3) Quinolinate <=> Nicotinate D-ribonucleotide. Nicotinate D-ribonucleotide + Diphosphate + CO2 <=> Quinolinate + 5-Phospho-alpha-D-ribose 1-diphosphate (R03348, EC 2.4.2.19). Catalysed by nicotinate-nucleotide pyrophosphorylase (carboxylating): DRB89_14060.
4) Nicotinate D-ribonucleotide <=> Deamino-NAD+. ATP + Nicotinate D-ribonucleotide <=> Diphosphate + Deamino-NAD+ (R03005, EC 2.7.7.1, 2.7.7.18). Catalysed by nicotinate-nucleotide adenylyltransferase: DRB89_03230; HTH-type transcriptional regulator, transcriptional repressor of NAD biosynthesis genes: DRB89_38265.
5) Deamino-NAD+ <=> NAD+. ATP + Deamino-NAD+ + Ammonia <=> AMP + Diphosphate + NAD+ (R00189, EC 6.3.1.5). Catalysed by NAD+ synthase: DRB89_17060. Alternatively: ATP + Deamino-NAD+ + L-Glutamine + H2O <=> AMP + Diphosphate + NAD+ + L-Glutamate (R00257, EC 6.3.5.1). Catalysed by NAD+ synthase (glutamine-hydrolysing): DRB89_33635.

[Threonine biosynthesis, aspartate => homoserine => threonine (module M00018, complete in this genome)]
1) L-Aspartate <=> 4-Phospho-L-aspartate. Reaction R00480 (DRB89_29730), as in step 1 of module M00016.
2) 4-Phospho-L-aspartate <=> L-Aspartate 4-semialdehyde. Reaction R02291 (DRB89_13130, DRB89_29725), as in step 2 of module M00016.
3) L-Aspartate 4-semialdehyde <=> L-Homoserine. L-Homoserine + NAD+ <=> L-Aspartate 4-semialdehyde + NADH + H+ (R01773, EC 1.1.1.3). Catalysed by homoserine dehydrogenase: DRB89_01575. Alternatively: L-Homoserine + NADP+ <=> L-Aspartate 4-semialdehyde + NADPH + H+ (R01775, EC 1.1.1.3). Catalysed by homoserine dehydrogenase: DRB89_01575.
4) L-Homoserine <=> O-Phospho-L-homoserine. ATP + L-Homoserine <=> ADP + O-Phospho-L-homoserine (R01771, EC 2.7.1.39). Catalysed by homoserine kinase: DRB89_01560.
5) O-Phospho-L-homoserine <=> L-Threonine. O-Phospho-L-homoserine + H2O <=> L-Threonine + Orthophosphate (R01466, EC 4.2.3.1). Catalysed by threonine synthase: DRB89_01570, DRB89_10405, DRB89_23470.

[Purine degradation, xanthine => urea (module M00546, complete in this genome)]
1) Xanthine <=> Urate. Xanthine + NAD+ + H2O <=> Urate + NADH + H+ (R02103, EC 1.17.1.4). Catalysed by xanthine dehydrogenase YagS FAD-binding subunit: DRB89_06375; xanthine dehydrogenase small subunit: DRB89_19140; xanthine dehydrogenase large subunit: xdhB (DRB89_19145).
2) Urate <=> 5-Hydroxyisourate. Urate + Oxygen + H2O <=> 5-Hydroxyisourate + Hydrogen peroxide (R02106, EC 1.7.3.3). Catalysed by urate oxidase: pucL (DRB89_12155), pucL (DRB89_18880).
3) 5-Hydroxyisourate <=> 5-Hydroxy-2-oxo-4-ureido-2,5-dihydro-1H-imidazole-5-carboxylate. 5-Hydroxyisourate + H2O <=> 5-Hydroxy-2-oxo-4-ureido-2,5-dihydro-1H-imidazole-5-carboxylate (R06601, EC 3.5.2.17). Catalysed by 5-hydroxyisourate hydrolase: uraH (DRB89_12150).
4) 5-Hydroxy-2-oxo-4-ureido-2,5-dihydro-1H-imidazole-5-carboxylate <=> (S)-Allantoin. 5-Hydroxy-2-oxo-4-ureido-2,5-dihydro-1H-imidazole-5-carboxylate <=> (S)-Allantoin + CO2 (R06604, EC 4.1.1.97). Catalysed by 2-oxo-4-hydroxy-4-carboxy-5-ureidoimidazoline decarboxylase: uraD (DRB89_12145), DRB89_26965.
5) (S)-Allantoin <=> Allantoate. (S)-Allantoin + H2O <=> Allantoate (R02425, EC 3.5.2.5). Catalysed by allantoinase: allB (DRB89_12230); allantoinase: puuE (DRB89_34700).
6) Allantoate <=> Urea. Allantoate + H2O <=> (S)-Ureidoglycolate + Urea (R02422, EC 3.5.3.4). Catalysed by allantoicase: alc (DRB89_12235), alc (DRB89_29890).

[Pyrimidine deoxyribonucleotide biosynthesis, UDP => dTTP (module M00938, complete in this genome)]
1) UDP <=> dUDP. Reaction R02018 (DRB89_08450, DRB89_30350, DRB89_08455), as in step 7 of module M00053.
2) dUDP <=> dUTP. Reaction R02331 (DRB89_03100), as in step 8 of module M00053.
3) dUTP <=> dUMP. dUTP + H2O <=> dUMP + Diphosphate (R02100, EC 3.6.1.23). Catalysed by dUTP diphosphatase: DRB89_29205.
4) dUMP <=> dTMP. dUMP + 5,10-Methylenetetrahydrofolate <=> Dihydrofolate + dTMP (R02101, EC 2.1.1.45). Catalysed by thymidylate synthase: DRB89_34555.
5) dTMP <=> dTDP. ATP + dTMP <=> ADP + dTDP (R02094, EC 2.7.4.9). Catalysed by dTMP kinase: DRB89_12430, DRB89_35430.
6) dTDP <=> dTTP. ATP + dTDP <=> ADP + dTTP (R02093, EC 2.7.4.6). Catalysed by nucleoside-diphosphate kinase: DRB89_03100.

[Adenine ribonucleotide degradation, AMP => Urate (module M00958, complete in this genome)]
1) AMP <=> IMP. Reaction R00181.
2) IMP <=> Inosine. IMP + H2O <=> Inosine + Orthophosphate (R01126, EC 3.1.3.5). Catalysed by 5'-nucleotidase: DRB89_17795; 5'-nucleotidase: DRB89_26470; 5'/3'-nucleotidase: DRB89_40965; 5'-nucleotidase / UDP-sugar diphosphatase: DRB89_01685.
3) From the substrate of step 1: AMP <=> Adenosine. AMP + H2O <=> Adenosine + Orthophosphate (R00183, EC 3.1.3.5). Catalysed by 5'-nucleotidase: DRB89_17795; 5'-nucleotidase: DRB89_26470; 5'/3'-nucleotidase: DRB89_40965; 5'-nucleotidase / UDP-sugar diphosphatase: DRB89_01685.
4) Adenosine <=> Inosine. Adenosine + H2O <=> Inosine + Ammonia (R01560, EC 3.5.4.4). Catalysed by adenosine deaminase: DRB89_21305, DRB89_21685; purine-nucleoside/S-methyl-5'-thioadenosine phosphorylase / adenosine deaminase: pgeF (DRB89_16410).
5) Inosine <=> Hypoxanthine. Inosine + Orthophosphate <=> Hypoxanthine + alpha-D-Ribose 1-phosphate (R01863, EC 2.4.2.1). Catalysed by purine-nucleoside phosphorylase: DRB89_12745; purine-nucleoside/S-methyl-5'-thioadenosine phosphorylase / adenosine deaminase: pgeF.
6) Hypoxanthine <=> Xanthine. Hypoxanthine + NAD+ + H2O <=> Xanthine + NADH + H+ (R01768, EC 1.17.1.4). Catalysed by xanthine dehydrogenase YagS FAD-binding subunit: DRB89_06375; xanthine dehydrogenase small subunit: DRB89_19140; xanthine dehydrogenase large subunit: xdhB.
7) Xanthine <=> Urate. Reaction R02103 (DRB89_06375, DRB89_19140, xdhB), as in step 1 of module M00546.

[Menaquinone biosynthesis, futalosine pathway (module M00930, complete in this genome)]
1) Chorismate <=> 3-[(1-Carboxyvinyl)oxy]benzoate. Chorismate <=> 3-[(1-Carboxyvinyl)oxy]benzoate + H2O (R10666, EC 4.2.1.151). Catalysed by chorismate dehydratase: DRB89_36970.
2) 3-[(1-Carboxyvinyl)oxy]benzoate <=> 6-Amino-6-deoxyfutalosine. S-Adenosyl-L-methionine + 3-[(1-Carboxyvinyl)oxy]benzoate + H2O <=> 6-Amino-6-deoxyfutalosine + L-Methionine + HCO3- (R10667, EC 2.5.1.120). Catalysed by aminodeoxyfutalosine synthase: DRB89_09720.
3) 6-Amino-6-deoxyfutalosine <=> Futalosine. 6-Amino-6-deoxyfutalosine + H2O <=> Futalosine + Ammonia (R10695, EC 3.5.4.40). Catalysed by aminodeoxyfutalosine deaminase: DRB89_06700.
4) Futalosine <=> Dehypoxanthine futalosine. Futalosine + H2O <=> Dehypoxanthine futalosine + Hypoxanthine (R08587, EC 3.2.2.26). Catalysed by futalosine hydrolase: DRB89_30935.
5) Dehypoxanthine futalosine <=> Cyclic dehypoxanthine futalosine. Dehypoxanthine futalosine + S-Adenosyl-L-methionine <=> Cyclic dehypoxanthine futalosine + 5'-Deoxyadenosine + L-Methionine (R08588, EC 1.21.98.1). Catalysed by cyclic dehypoxanthinyl futalosine synthase: mqnC (DRB89_13465).
6) Cyclic dehypoxanthine futalosine <=> 1,4-Dihydroxy-6-naphthoate. Cyclic dehypoxanthine futalosine <=> 1,4-Dihydroxy-6-naphthoate + Glycerone (R08589, EC 4.1.99.29). Catalysed by 5,8-dihydroxy-2-naphthoate synthase: DRB89_30930.

[Cyclooctatin biosynthesis, dimethylallyl-PP + isopentenyl-PP => cyclooctatin (module M00921, complete in this genome)]
1) Isopentenyl diphosphate <=> Geranylgeranyl diphosphate. Dimethylallyl diphosphate + Isopentenyl diphosphate <=> Diphosphate + Geranyl diphosphate (R01658, EC 2.5.1.1). Catalysed by geranylgeranyl diphosphate synthase, type I: DRB89_02370, DRB89_19970, DRB89_20775, DRB89_23320, DRB89_26005, DRB89_35660. Then: Geranyl diphosphate + Isopentenyl diphosphate <=> Diphosphate + trans,trans-Farnesyl diphosphate (R02003, EC 2.5.1.10). Catalysed by geranylgeranyl diphosphate synthase, type I: DRB89_02370, DRB89_19970, DRB89_20775, DRB89_23320, DRB89_26005, DRB89_35660. Then: trans,trans-Farnesyl diphosphate + Isopentenyl diphosphate <=> Diphosphate + Geranylgeranyl diphosphate (R02061, EC 2.5.1.29). Catalysed by geranylgeranyl diphosphate synthase, type I: DRB89_02370, DRB89_19970, DRB89_20775, DRB89_23320, DRB89_26005, DRB89_35660.
2) Geranylgeranyl diphosphate <=> Cyclooctat-9-en-7-ol. Geranylgeranyl diphosphate + H2O <=> Cyclooctat-9-en-7-ol + Diphosphate (R10763, EC 4.2.3.146). Catalysed by cyclooctat-9-en-7-ol synthase: DRB89_02375.
3) Cyclooctat-9-en-7-ol <=> Cyclooctat-9-ene-5,7-diol. Cyclooctat-9-en-7-ol + Reduced acceptor + Oxygen <=> Cyclooctat-9-ene-5,7-diol + Acceptor + H2O (R12177, EC 1.14.99.61). Catalysed by cyclooctat-9-en-7-ol 5-monooxygenase: DRB89_02380, DRB89_20770.
4) Cyclooctat-9-ene-5,7-diol <=> Cyclooctatin. Cyclooctat-9-ene-5,7-diol + Reduced acceptor + Oxygen <=> Cyclooctatin + Acceptor + H2O (R12178, EC 1.14.99.62). Catalysed by cyclooctatin synthase: DRB89_02385.

[Ornithine-ammonia cycle (module M00978, complete in this genome)]
1) Ammonia <=> L-Glutamine. ATP + L-Glutamate + Ammonia <=> ADP + Orthophosphate + L-Glutamine (R00253, EC 6.3.1.2). Catalysed by glutamine synthetase: glnA (DRB89_10665), DRB89_25160, glnA (DRB89_36750), DRB89_39475.
2) L-Glutamine <=> Carbamoyl phosphate. 2 ATP + L-Glutamine + HCO3- + H2O <=> 2 ADP + Orthophosphate + L-Glutamate + Carbamoyl phosphate (R00575, EC 6.3.5.5). Catalysed by carbamoyl-phosphate synthase large subunit: carB (DRB89_31885); carbamoyl-phosphate synthase small subunit: DRB89_31890.
3) Carbamoyl phosphate <=> L-Citrulline. Carbamoyl phosphate + L-Ornithine <=> Orthophosphate + L-Citrulline (R01398, EC 2.1.3.3). Catalysed by ornithine carbamoyltransferase: argF (DRB89_36395).
4) L-Citrulline <=> N-(L-Arginino)succinate. ATP + L-Citrulline + L-Aspartate <=> AMP + Diphosphate + N-(L-Arginino)succinate (R01954, EC 6.3.4.5). Catalysed by argininosuccinate synthase: DRB89_05200, DRB89_40130.
5) N-(L-Arginino)succinate <=> L-Arginine. N-(L-Arginino)succinate <=> Fumarate + L-Arginine (R01086, EC 4.3.2.1). Catalysed by argininosuccinate lyase: argH (DRB89_05195).
6) L-Arginine <=> CO2 + Ammonia. L-Arginine + 2 H2O <=> L-Ornithine + CO2 + 2 Ammonia (R13308, EC 3.5.3.27). Catalysed by arginine dihydrolase: DRB89_17380, DRB89_27470.

[Ornithine biosynthesis, glutamate => ornithine (module M00028, complete in this genome)]
1) L-Glutamate <=> N-Acetyl-L-glutamate. Acetyl-CoA + L-Glutamate <=> CoA + N-Acetyl-L-glutamate (R00259, EC 2.3.1.1). Catalysed by amino-acid N-acetyltransferase: DRB89_14030; glutamate N-acetyltransferase / amino-acid N-acetyltransferase: DRB89_05235, DRB89_05655; N-acetylglutamate synthase: DRB89_38375.
2) N-Acetyl-L-glutamate <=> N-Acetyl-L-glutamate 5-phosphate. ATP + N-Acetyl-L-glutamate <=> ADP + N-Acetyl-L-glutamate 5-phosphate (R02649, EC 2.7.2.8). Catalysed by acetylglutamate kinase: argB (DRB89_05230), argB (DRB89_05650).
3) N-Acetyl-L-glutamate 5-phosphate <=> N-Acetyl-L-glutamate 5-semialdehyde. N-Acetyl-L-glutamate 5-semialdehyde + Orthophosphate + NADP+ <=> N-Acetyl-L-glutamate 5-phosphate + NADPH + H+ (R03443, EC 1.2.1.38). Catalysed by N-acetyl-gamma-glutamyl-phosphate reductase: DRB89_05240, DRB89_05660.
4) N-Acetyl-L-glutamate 5-semialdehyde <=> N-Acetylornithine. N-Acetylornithine + 2-Oxoglutarate <=> N-Acetyl-L-glutamate 5-semialdehyde + L-Glutamate (R02283, EC 2.6.1.11). Catalysed by acetylornithine/N-succinyldiaminopimelate aminotransferase: DRB89_05225, DRB89_05645.
5) N-Acetylornithine <=> L-Ornithine. N-Acetylornithine + L-Glutamate <=> L-Ornithine + N-Acetyl-L-glutamate (R02282, EC 2.3.1.35). Catalysed by glutamate N-acetyltransferase / amino-acid N-acetyltransferase: DRB89_05235, DRB89_05655.

[Guanine ribonucleotide biosynthesis, IMP => GDP,GTP (module M00050, complete in this genome)]
1) IMP <=> Xanthosine 5'-phosphate. IMP + NAD+ + H2O <=> Xanthosine 5'-phosphate + NADH + H+ (R01130, EC 1.1.1.205). Catalysed by IMP dehydrogenase: DRB89_13445, DRB89_13450.
2) Xanthosine 5'-phosphate <=> GMP. ATP + Xanthosine 5'-phosphate + Ammonia <=> AMP + Diphosphate + GMP (R01230, EC 6.3.5.2). Catalysed by GMP synthase (glutamine-hydrolysing): DRB89_25495. Alternatively: ATP + Xanthosine 5'-phosphate + L-Glutamine + H2O <=> AMP + Diphosphate + GMP + L-Glutamate (R01231, EC 6.3.5.2). Catalysed by GMP synthase (glutamine-hydrolysing): DRB89_25495.
3) GMP <=> GDP. ATP + GMP <=> ADP + GDP (R00332, EC 2.7.4.8). Catalysed by guanylate kinase: DRB89_35045.
4) GDP <=> GTP. ATP + GDP <=> ADP + GTP (R00330, EC 2.7.4.6). Catalysed by nucleoside-diphosphate kinase: DRB89_03100.

[Pyrimidine ribonucleotide biosynthesis, UMP => UDP/UTP,CDP/CTP (module M00052, complete in this genome)]
1) UMP <=> UDP. ATP + UMP <=> ADP + UDP (R00158, EC 2.7.4.22). Catalysed by uridylate kinase: DRB89_29645.
2) UDP <=> UTP. ATP + UDP <=> ADP + UTP (R00156, EC 2.7.4.6). Catalysed by nucleoside-diphosphate kinase: DRB89_03100.
3) UTP <=> CTP. ATP + UTP + Ammonia <=> ADP + Orthophosphate + CTP (R00571, EC 6.3.4.2). Catalysed by CTP synthase: DRB89_25740. Alternatively: ATP + UTP + L-Glutamine + H2O <=> ADP + Orthophosphate + CTP + L-Glutamate (R00573, EC 6.3.4.2). Catalysed by CTP synthase: DRB89_25740.
4) CTP <=> CDP. ATP + CDP <=> ADP + CTP (R00570, EC 2.7.4.6). Catalysed by nucleoside-diphosphate kinase: DRB89_03100.

[Pantothenate biosynthesis, valine/L-aspartate => pantothenate (module M00119, complete in this genome)]
1) L-Valine <=> 3-Methyl-2-oxobutanoic acid. Reaction R01214 (DRB89_05440, DRB89_18460, DRB89_24790), as in step 5 of module M00019.
2) 3-Methyl-2-oxobutanoic acid <=> 2-Dehydropantoate. 5,10-Methylenetetrahydrofolate + 3-Methyl-2-oxobutanoic acid + H2O <=> Tetrahydrofolate + 2-Dehydropantoate (R01226, EC 2.1.2.11). Catalysed by 3-methyl-2-oxobutanoate hydroxymethyltransferase: panB (DRB89_33645).
3) 2-Dehydropantoate <=> (R)-Pantoate. (R)-Pantoate + NADP+ <=> 2-Dehydropantoate + NADPH + H+ (R02472, EC 1.1.1.169). Catalysed by 2-dehydropantoate 2-reductase: DRB89_07735.
4) New starting compound: L-Aspartate <=> beta-Alanine. L-Aspartate <=> beta-Alanine + CO2 (R00489, EC 4.1.1.11, 4.1.1.15). Catalysed by aspartate 1-decarboxylase: DRB89_05930; glutamate decarboxylase: DRB89_28745.
5) (R)-Pantoate + beta-Alanine <=> Pantothenate. ATP + (R)-Pantoate + beta-Alanine <=> AMP + Diphosphate + Pantothenate (R02473, EC 6.3.2.1). Catalysed by pantoate--beta-alanine ligase: DRB89_14070.

[Coenzyme A biosynthesis, pantothenate => CoA (module M00120, complete in this genome)]
1) Pantothenate <=> D-4'-Phosphopantothenate. ATP + Pantothenate <=> ADP + D-4'-Phosphopantothenate (R03018, EC 2.7.1.33). Catalysed by type I pantothenate kinase: DRB89_08625; type III pantothenate kinase: DRB89_14055.
2) D-4'-Phosphopantothenate <=> (R)-4'-Phosphopantothenoyl-L-cysteine. CTP + D-4'-Phosphopantothenate + L-Cysteine <=> CMP + Diphosphate + (R)-4'-Phosphopantothenoyl-L-cysteine (R04231, EC 6.3.2.5). Catalysed by phosphopantothenoylcysteine decarboxylase / phosphopantothenate---cysteine ligase: coaBC (DRB89_35055).
3) (R)-4'-Phosphopantothenoyl-L-cysteine <=> Pantetheine 4'-phosphate. (R)-4'-Phosphopantothenoyl-L-cysteine <=> Pantetheine 4'-phosphate + CO2 (R03269, EC 4.1.1.36). Catalysed by phosphopantothenoylcysteine decarboxylase / phosphopantothenate---cysteine ligase: coaBC.
4) Pantetheine 4'-phosphate <=> Dephospho-CoA. ATP + Pantetheine 4'-phosphate <=> Diphosphate + Dephospho-CoA (R03035, EC 2.7.7.3). Catalysed by pantetheine-phosphate adenylyltransferase: DRB89_32290.
5) Dephospho-CoA <=> CoA. ATP + Dephospho-CoA <=> ADP + CoA (R00130, EC 2.7.1.24). Catalysed by dephospho-CoA kinase: DRB89_27035.

[Biotin biosynthesis, pimeloyl-ACP/CoA => biotin (module M00123, complete in this genome)]
1) Pimeloyl-[acyl-carrier protein] <=> 8-Amino-7-oxononanoate. Pimeloyl-[acyl-carrier protein] + L-Alanine <=> 8-Amino-7-oxononanoate + Acyl-carrier protein + CO2 (R10124, EC 2.3.1.47). Catalysed by 8-amino-7-oxononanoate synthase: DRB89_11595.
2) New starting compound: Pimeloyl-CoA <=> 8-Amino-7-oxononanoate. Pimeloyl-CoA + L-Alanine <=> 8-Amino-7-oxononanoate + CoA + CO2 (R03210, EC 2.3.1.47). Catalysed by 8-amino-7-oxononanoate synthase: DRB89_11595.
3) 8-Amino-7-oxononanoate <=> 7,8-Diaminononanoate. S-Adenosyl-L-methionine + 8-Amino-7-oxononanoate <=> S-Adenosyl-4-methylthio-2-oxobutanoate + 7,8-Diaminononanoate (R03231, EC 2.6.1.62). Catalysed by adenosylmethionine---8-amino-7-oxononanoate aminotransferase: DRB89_11605.
4) 7,8-Diaminononanoate <=> Dethiobiotin. ATP + 7,8-Diaminononanoate + CO2 <=> ADP + Orthophosphate + Dethiobiotin (R03182, EC 6.3.3.3). Catalysed by dethiobiotin synthetase: DRB89_11610.
5) Dethiobiotin <=> Biotin. Dethiobiotin + Sulfur donor + 2 S-Adenosyl-L-methionine + 2 e- + 2 H+ <=> Biotin + 2 L-Methionine + 2 5'-Deoxyadenosine (R01078, EC 2.8.1.6). Catalysed by biotin synthase: DRB89_11600.

[GABA (gamma-Aminobutyrate) shunt (module M00027, complete in this genome)]
1) L-Glutamate <=> 4-Aminobutanoate. L-Glutamate <=> 4-Aminobutanoate + CO2 (R00261, EC 4.1.1.15). Catalysed by glutamate decarboxylase: DRB89_28745.
2) 4-Aminobutanoate <=> Succinate semialdehyde. 4-Aminobutanoate + 2-Oxoglutarate <=> Succinate semialdehyde + L-Glutamate (R01648, EC 2.6.1.19). Catalysed by 4-aminobutyrate aminotransferase: DRB89_30765; 4-aminobutyrate aminotransferase / (S)-3-amino-2-methylpropionate transaminase / 5-aminovalerate transaminase: gabT (DRB89_06770).
3) Succinate semialdehyde <=> Succinate. Succinate semialdehyde + NAD+ + H2O <=> Succinate + NADH + H+ (R00713, EC 1.2.1.16). Catalysed by succinate-semialdehyde dehydrogenase / glutarate-semialdehyde dehydrogenase: gabD2 (DRB89_25510). Alternatively: Succinate semialdehyde + NADP+ + H2O <=> Succinate + NADPH + H+ (R00714, EC 1.2.1.16, 1.2.1.79). Catalysed by succinate-semialdehyde dehydrogenase / glutarate-semialdehyde dehydrogenase: gabD2.

[Methionine degradation (module M00035, complete in this genome)]
1) L-Methionine <=> S-Adenosyl-L-methionine. Orthophosphate + Diphosphate + S-Adenosyl-L-methionine <=> ATP + L-Methionine + H2O (R00177, EC 2.5.1.6). Catalysed by S-adenosylmethionine synthetase: DRB89_06155, DRB89_35060.
